One subsystem of AUG25_reduced_model_CF_ZeLa_P4_Bio148 (LewisLabUCSD/iCHO3K), a genome-scale metabolic model of an organism or community that the file does not name: 31 reactions and 39 genes.

reaction | equation | compartment | EC | gene rule | PMID
3-Hydroxy-L-tyrosine carboxy-lyase | H+ + 3,4-dihydroxy-l-phenylalanine; L-Dopa → co2 + dopaminium(1+) | cytosol | 4.1.1.28 | Ddc | -
4-(2-Aminoethyl)-1,2-benzenediol:oxygen oxidoreductase(deaminating)(flavin-containing) | h2o + o2 + dopaminium(1+) → ammonium + hydrogen peroxide + 3,4-dihydroxyphenylacetaldehyde | cytosol | 1.4.3.21, 1.4.3.4, 1.4.9.2 | Aoc3 or LOC100771382 or Aoc2 or Maob or LOC100760815 | -
3,4-Dihydroxyphenylacetaldehyde:NAD+ oxidoreductase | h2o + NAD+ + 3,4-dihydroxyphenylacetaldehyde → 2 H+ + NADH + 3-4-dihydroxyphenylacetate | cytosol | - | Aldh1a3 or Aldh3b2 or LOC100756470 or LOC100757371 or LOC100755596 | -
3,4-Dihydroxyphenylacetate:amet O-methyltransferase | s-adenosyl-l-methionine + 3-4-dihydroxyphenylacetate → H+ + s-adenosyl-l-homocysteine + homovanillate | cytosol | 2.1.1.6 | Comt | -
3-Methoxy-4-hydroxyphenylacetaldehyde:NAD+ oxidoreductase | h2o + NAD+ + 3-methoxy-4-hydroxyphenylacetaldehyde ⇌ 2 H+ + NADH + homovanillate | cytosol | 1.2.1.5 | Aldh1a3 or Aldh3b2 or LOC100756470 or LOC100757371 or LOC100755596 | -
3, 4-Dihydroxyphenylethanol:NADP+ Reductase | H+ + NADPH + 3,4-dihydroxyphenylacetaldehyde → NADP+ + 3,4-dihydroxyphenylethanol | cytosol | - | Akr1a1 | -
dopamine beta-monooxygenase | H+ + o2 + dopaminium(1+) + l-ascorbate → h2o + norepinephrine + dehydroascorbate | cytosol | 1.14.17.1 | Moxd1 or Dbh | -
4-[(1R)-2-Amino-1-hydroxyethyl]-1,2-benzenediol:oxygen oxidoreductase(deaminating)(flavin-containing) | h2o + o2 + norepinephrine → ammonium + hydrogen peroxide + 3,4-dihydroxymandelaldehyde | cytosol | 1.4.3.4 | LOC100760815 or Maob | -
3,4-Dihydroxyphenylethyleneglycol:NAD+ oxidoreductase | H+ + NADH + 3,4-dihydroxymandelaldehyde ⇌ NAD+ + 3,4-dihydroxyphenylethyleneglycol | cytosol | 1.1.1.1 | LOC100760081 or LOC100767633 or Adh5 or LOC100759594 or LOC100767061 or Adh7 | -
3,4-Dihydroxymandelaldehyde:NADP+ oxidoreductase | h2o + NADP+ + 3,4-dihydroxymandelaldehyde ⇌ 2 H+ + NADPH + 3,4-dihydroxymandelate | cytosol | 1.2.1.5 | Aldh3b2 or LOC100755596 or LOC100756470 or LOC100757371 | -
noradrenaline N-methyltransferase | s-adenosyl-l-methionine + norepinephrine → H+ + s-adenosyl-l-homocysteine + adrenaline | cytosol | 2.1.1.28 | Pnmt | -
4-[(1R)-1-Hydroxy-2-(methylamino)ethyl]-1,2-benzenediol:oxygen oxidoreductase(deaminating)(flavin-containing) | h2o + o2 + adrenaline → hydrogen peroxide + methylamine + 3,4-dihydroxymandelaldehyde | cytosol | 1.4.3.4 | LOC100760815 or Maob | -
Methylamine oxidase | h2o + o2 + methylamine → ammonium + hydrogen peroxide + formaldehyde | cytosol | 1.4.3.21, 1.4.3.6 | Aoc3 or LOC100763954 or Aoc2 or LOC100771382 | -
formaldehyde dehydrogenase | NAD+ + reduced glutathione + formaldehyde ⇌ H+ + NADH + s-formylglutathione | cytosol | 1.1.1.284, 1.2.1.1 | Adh5 | -
S-Formylglutathione hydralase | h2o + s-formylglutathione → H+ + reduced glutathione + formate | cytosol | - | Esd | -
RE1916 | reduced glutathione + l-dopaquinone ⇌ 5-s-glutathionyl-l-dopa | cytosol | - | LOC100750644 | -
RE2296 | reduced glutathione + dopamine o-quinone ⇌ 5-s-glutathionyl-dopamine | cytosol | - | LOC100750644 | -
S-Adenosyl-L-methionine:catechol O-methyltransferase | s-adenosyl-l-methionine + adrenaline → H+ + s-adenosyl-l-homocysteine + metanephrine | cytosol | 2.1.1.6 | Comtd1 | -
S-Adenosyl-L-methionine:catechol O-methyltransferase | s-adenosyl-l-methionine + norepinephrine → H+ + s-adenosyl-l-homocysteine + l-normetanephrine | cytosol | 2.1.1.6 | Comt or Comtd1 | -
monoamine oxidase (L-Normetanephrine) | h2o + o2 + l-normetanephrine → ammonium + hydrogen peroxide + 3-methoxy-4-hydroxyphenylglycolaldehyde | cytosol | 1.4.3.4 | LOC100760815 or Maob | -
3-Methoxy-4-hydroxyphenylglycolaldehyde:NAD+ oxidoreductase | h2o + NAD+ + 3-methoxy-4-hydroxyphenylglycolaldehyde → 2 H+ + NADH + 3-methoxy-4-hydroxymandelate | cytosol | 1.2.1.5 | Aldh1a3 or Aldh3b2 or LOC100756470 or LOC100757371 or LOC100755596 | -
Dopamine:amet O-methyltransferase | s-adenosyl-l-methionine + dopaminium(1+) → H+ + s-adenosyl-l-homocysteine + 3-methoxytyramine | cytosol | 2.1.1.6 | Comt | -
3-Methoxytyramine:oxygen oxidoreductase (deaminating) | h2o + o2 + 3-methoxytyramine → ammonium + hydrogen peroxide + 3-methoxy-4-hydroxyphenylacetaldehyde | cytosol | 1.4.3.4 | LOC100760815 or Maob | -
RE3095 | hydrogen peroxide + dopaminium(1+) ⇌ 2 h2o + dopamine o-quinone | cytosol | - | Tpo or Prdx6 | -
Dopamine 4-O-Glucuronidation | udp-d-glucuronate + dopaminium(1+) → H+ + udp c9h11n2o12p2 + dopamine-4-o-glucuronide | cytosol | - | (Chpf and Chsy1) or Chsy3 or Csgalnact2 or Csgalnact1 | -
Dopamine 3-O-Glucuronidation | udp-d-glucuronate + dopaminium(1+) → H+ + udp c9h11n2o12p2 + dopamine-3-o-glucuronide | cytosol | - | (Chsy1 and Chpf) or (Chsy3 and Chpf) or Csgalnact1 or Csgalnact2 | -
Gamma-Glutamyltransferase | h2o + 5-s-glutathionyl-l-dopa ⇌ l-glutamate(1-) + 5-s-cysteinylglycine dopa | extracellular space | - | Ggt5 | -
5, 6-Dihydroxyindole:Oxygen Oxidoreductase | o2 + 2 5,6-Dihydroxyindole → 2 h2o + 2 indole-5,6-quinone | cytosol | - | LOC100752294 | -
L-Tyrosine:Oxygen Oxidoreductase (Deaminating) | h2o + o2 + l-tyrosine → ammonium + hydrogen peroxide + 3-(4-hydroxyphenyl)pyruvate | cytosol | 1.4.3.2 | Il4i1 | -
tyrosine transaminase | 2-oxoglutarate + l-tyrosine ⇌ l-glutamate(1-) + 3-(4-hydroxyphenyl)pyruvate | cytosol | 2.6.1.1, 2.6.1.5, 2.6.1.57 | Got1 or Tat | -
tyrosine transaminase, mitochondrial | 2-oxoglutarate + l-tyrosine ⇌ l-glutamate(1-) + 3-(4-hydroxyphenyl)pyruvate | mitochondrion | - | Tat or Got2 | -

Genes: LOC100760081, LOC100767633, Adh5, LOC100759594, LOC100767061, Adh7, Comt, Aldh1a3, Aldh3b2, LOC100756470, LOC100757371, LOC100755596, Ddc, LOC100760815, Maob, Aoc3, LOC100771382, Aoc2, Moxd1, Dbh, Ggt5, LOC100763954, Pnmt, LOC100750644, Tpo, Prdx6, Comtd1, Esd, LOC100752294, Il4i1, Got1, Tat, Got2, Chpf, Chsy1, Chsy3, Csgalnact2, Csgalnact1, Akr1a1

Subsystem: TYROSINE METABOLISM